Biotin metabolism in Shewanella sp. S7
Subsystem of Shewanella_sp__S7_bc7__testmultiplegenomes_RAST_fbamodel_SEED_model (TheMEMOLab/SalmonMicrobialGenomeAtlas_SMGA), a genome-scale metabolic model of Shewanella sp. S7. It holds 6 reactions and 5 genes.
The model file names no subsystems; reactions are grouped by the subsystem or pathway that their identifiers have in BiGG, VMH, KEGG or MetaCyc, so a group may be only a fragment of its pathway.

- ATP + BIOT → PPi + Biotinyl-5-AMP in the cytosol_0. Biotin:CoA ligase (AMP-forming) (EC 6.2.1.11, 6.3.4.10, 6.3.4.11), encoded by Shewanella_sp._S7_bc7__testmultiplegenomes.RAST.CDS.2793.
- Biotinyl-5-AMP + Apo-[carboxylase] ⇌ AMP + H+ + Holo-[carboxylase] in the cytosol_0. Biotinyl-5'-AMP:apo-[carboxylase] ligase (AMP-forming) (EC 6.3.4.10, 6.3.4.11, 6.3.4.15), encoded by Shewanella_sp._S7_bc7__testmultiplegenomes.RAST.CDS.2793.
- L-Alanine + H+ + Pimeloyl-CoA → CoA + CO2 + 8-Amino-7-oxononanoate in the cytosol_0. 6 Carboxyhexanoyl CoA L alanine C carboxyhexanoyltransferase decarboxylating (EC 2.3.1.47), encoded by Shewanella_sp._S7_bc7__testmultiplegenomes.RAST.CDS.4401.
- S-Adenosyl-L-methionine + 8-Amino-7-oxononanoate ⇌ 7-8-Diaminononanoate + S-Adenosyl-4-methylthio-2-oxobutanoate in the cytosol_0. S-Adenosyl-L-methionine:8-amino-7-oxononanoate aminotransferase (EC 2.6.1.62), encoded by Shewanella_sp._S7_bc7__testmultiplegenomes.RAST.CDS.4399.
- ATP + CO2 + 7-8-Diaminononanoate → ADP + Phosphate + 3 H+ + Dethiobiotin in the cytosol_0. 7,8-Diaminononanoate:carbon-dioxide cyclo-ligase (EC 6.3.3.3), encoded by Shewanella_sp._S7_bc7__testmultiplegenomes.RAST.CDS.4403.
- H2O + O-[S-(6-methoxycarbonylhexanoyl)pantetheine-4'-phosphoryl]-L-serine(1-) residue ⇌ Methanol + 7-Hydroxy-7-oxoheptanoyl-[acyl-carrier protein] in the cytosol_0. pimelyl acyl carrier protein methyl ester hydrolase (EC 3.1.1.85), encoded by Shewanella_sp._S7_bc7__testmultiplegenomes.RAST.CDS.2388.